Arginine and proline metabolism in Pseudomonas nitroreducens HBP1
Subsystem of AGORA 1.03 Pseudomonas nitroreducens HBP1, a genome-scale metabolic model of Pseudomonas nitroreducens HBP1. It holds 43 reactions and 75 genes.

reaction | equation | compartment | EC | gene rule | PMID
trans-4-Hydroxy-L-proline 2-epimerase | trans-4-hydroxy-L-proline ⇌ cis-4-Hydroxy-D-proline | cytosol | - | g.214879.CDS.3587 | -
cis-4-Hydroxy-D-proline:oxygen oxidoreductase (deaminating) | cis-4-Hydroxy-D-proline + O2 → 1-Pyrroline-4-hydroxy-2-carboxylate + Hydrogen peroxide + H+ | cytosol | - | g.214879.CDS.3224 | -
1-Pyrroline-4-hydroxy-2-carboxylate aminohydrolase (decyclizing) | 1-Pyrroline-4-hydroxy-2-carboxylate + H2O + H+ ⇌ 2,5-Dioxopentanoate + Ammonium | cytosol | - | g.214879.CDS.3182 or g.214879.CDS.2272 | -
5-deoxyadenosine nuclosidase | 5-Deoxyadenosine + H2O → 5-deoxyribose + Adenine | cytosol | - | - | -
Adenosylmethionine decarboxylase | S-Adenosyl-L-methionine + H+ ⇌ S-Adenosylmethioninamine + CO2 | cytosol | - | g.214879.CDS.1126 | -
allophanate hydrolase | Allophanate + H2O + 3 H+ → 2 CO2 + 2 Ammonium | cytosol | 3.5.1.54 | (g.214879.CDS.7154 or g.214879.CDS.7242) or (g.214879.CDS.5036 and (g.214879.CDS.5237 or g.214879.CDS.5252)) | -
amidase | 4-Guanidinobutanamide + H2O → 4-Guanidinobutanoate + Ammonium | cytosol | 3.5.1.4 | g.214879.CDS.5751 or g.214879.CDS.4634 | -
amidase | H2O + 2-Phenylacetamide → Ammonium + phenylacetate | cytosol | 3.5.1.11, 3.5.1.4 | g.214879.CDS.4634 or g.214879.CDS.5751 | -
amidase | Acetamide + H2O → acetate + Ammonium | cytosol | 3.5.1.4 | g.214879.CDS.4634 or g.214879.CDS.5751 | -
amidase | Acrylamide + H2O → acrylate + Ammonium | cytosol | 3.5.1.4 | g.214879.CDS.5751 or g.214879.CDS.4634 | -
Arginine deiminase | L-argininium(1+) + H2O → L-citrulline + Ammonium | cytosol | - | (g.214879.CDS.97 or g.214879.CDS.6074) or (g.214879.CDS.97 or g.214879.CDS.6074) | -
arginine decarboxylase | L-argininium(1+) + H+ → agmatinium(2+) + CO2 | cytosol | 4.1.1.19 | g.214879.CDS.6631 or g.214879.CDS.4960 | -
Agmantine deiminase | agmatinium(2+) + H2O → N-Carbamoylputrescine + Ammonium | cytosol | - | g.214879.CDS.373 or g.214879.CDS.2184 or g.214879.CDS.619 or g.214879.CDS.92 | -
N-Carbamoylputrescine amidase | H2O + 2 H+ + N-Carbamoylputrescine → CO2 + Ammonium + Putrescine | cytosol | - | g.214879.CDS.943 | -
agmatinase | agmatinium(2+) + H2O → Putrescine + Urea | cytosol | 3.5.3.11 | g.214879.CDS.6047 or g.214879.CDS.4736 or g.214879.CDS.6124 or g.214879.CDS.2680 | -
urease | H2O + 2 H+ + Urea → CO2 + 2 Ammonium | cytosol | 3.5.1.5 | (g.214879.CDS.5890 and g.214879.CDS.5200 and g.214879.CDS.5889) or (g.214879.CDS.5408 and g.214879.CDS.5174 and g.214879.CDS.5045 and (g.214879.CDS.5448 or g.214879.CDS.4970)) | -
Arginine succinyltransferase | L-argininium(1+) + Succinyl-CoA → CoA + H+ + N2-Succinyl-L-arginine | cytosol | 2.3.1.109 | g.214879.CDS.5790 | -
Succinylarginine dihydrolase | 2 H2O + 2 H+ + N2-Succinyl-L-arginine → CO2 + 2 Ammonium + N2-Succinyl-L-ornithine | cytosol | 3.5.3.23 | (g.214879.CDS.5490 or g.214879.CDS.5392) or (g.214879.CDS.6074 or g.214879.CDS.97) | -
Succinylornithine transaminase | 2-Oxoglutarate + N2-Succinyl-L-ornithine → L-glutamate(1-) + N2-Succinyl-L-glutamate 5-semialdehyde | cytosol | 2.6.1.81 | g.214879.CDS.5115 | -
glutamate 5-kinase | ATP + L-glutamate(1-) → ADP + L-Glutamate 5-phosphate | cytosol | 2.7.2.11 | g.214879.CDS.1457 | -
Glutamate-5-semialdehyde dehydrogenase, reversible | L-Glutamate 5-phosphate + H+ + NADPH ⇌ L-Glutamate 5-semialdehyde + NADP+ + phosphate | cytosol | - | g.214879.CDS.2052 | -
ornithine transacetylase | N(2)-acetyl-L-ornithine + L-glutamate(1-) ⇌ N-acetyl-L-glutamate(2-) + Ornithine | cytosol | 2.3.1.35 | g.214879.CDS.2234 | -
acetylglutamate kinase | N-acetyl-L-glutamate(2-) + ATP → N-acetyl-L-gamma-glutamyl phosphate(3-) + ADP | cytosol | 2.7.2.8 | g.214879.CDS.12 or g.214879.CDS.12 | -
putative succinylornthine synthesis (hypothetical reaction) | Ornithine + Succinate → H2O + N2-Succinyl-L-ornithine | cytosol | - | - | -
N-succinyl-L-ornithine transcarbamylase | Carbamoyl phosphate + N2-Succinyl-L-ornithine → phosphate + N-succinyl-L-citrulline | cytosol | - | - | -
N-succinyl-L-citrulline desuccinylase (spontaneous) | H2O + N-succinyl-L-citrulline → L-citrulline + H+ + Succinate | cytosol | - | - | -
ornithine cyclodeaminase | Ornithine → Ammonium + L-proline | cytosol | 4.3.1.12 | g.214879.CDS.2850 or g.214879.CDS.5474 or g.214879.CDS.2965 or g.214879.CDS.4423 | -
L-ProlineNADP+ 5-oxidoreductase | NADP+ + L-proline ⇌ 1-Pyrroline-5-carboxylate + 2 H+ + NADPH | cytosol | - | g.214879.CDS.6270 | -
L-ProlineNAD+ 5-Oxidoreductase | NAD+ + L-proline → 1-Pyrroline-5-carboxylate + 2 H+ + NADH | cytosol | 1.5.1.2, 1.5.99.8 | g.214879.CDS.6270 | -
Proline Dehydrogenase | FAD + L-proline → 1-Pyrroline-5-carboxylate + FADH2 + H+ | cytosol | 1.5.-.-, 1.5.99.8 | g.214879.CDS.3326 | -
proline racemase | L-proline ⇌ D-proline | cytosol | - | g.214879.CDS.3587 | -
Succinylglutamic semialdehyde dehydrogenase | H2O + NAD+ + N2-Succinyl-L-glutamate 5-semialdehyde → 2 H+ + NADH + N2-Succinyl-L-glutamate | cytosol | 1.2.1.71 | g.214879.CDS.5688 | -
Succinylglutamate desuccinylase | H2O + N2-Succinyl-L-glutamate → L-glutamate(1-) + Succinate | cytosol | 3.5.1.96 | g.214879.CDS.5808 or g.214879.CDS.5808 | -
Carbamate kinase | ATP + CO2 + Ammonium ⇌ ADP + Carbamoyl phosphate + 2 H+ | cytosol | 2.7.2.2 | g.214879.CDS.599 | -
N-acetylornithine carbamoyltransferase | N(2)-acetyl-L-ornithine + Carbamoyl phosphate → N-Acetyl-L-citrulline + phosphate | cytosol | - | g.214879.CDS.2835 | -
L-Erythro-4-Hydroxyglutamate:2-Oxoglutarate Aminotransferase | 2-Oxoglutarate + erythro-4-hydroxy-L-glutamate(1-) → 4-hydroxy-2-oxoglutarate(2-) + L-glutamate(1-) | cytosol | 2.6.1.23 | g.214879.CDS.3465 or g.214879.CDS.860 or g.214879.CDS.25 or g.214879.CDS.3161 or g.214879.CDS.4251 or g.214879.CDS.460 or g.214879.CDS.6003 or g.214879.CDS.5993 or g.214879.CDS.2061 or g.214879.CDS.6579 or g.214879.CDS.3906 or g.214879.CDS.4151 or g.214879.CDS.6608 or g.214879.CDS.803 or g.214879.CDS.7131 or g.214879.CDS.1735 | -
2-dehydro-3-deoxy-phosphogluconate aldolase | 4-hydroxy-2-oxoglutarate(2-) ⇌ glyoxylate + pyruvate | cytosol | 4.1.3.16, 4.1.3.42 | ((g.214879.CDS.6273 or g.214879.CDS.5129) and (g.214879.CDS.6273 or g.214879.CDS.5129)) or (g.214879.CDS.6273 or g.214879.CDS.5129) | -
gamma-glutamyl-gamma aminobutyric acid dehydrogenase | gamma-glutamyl-gamma-butyraldehyde + H2O + NADP+ ⇌ gamma-glutamyl-gamma aminobutyric acid + 2 H+ + NADPH | cytosol | 1.2.1.- | g.214879.CDS.6917 or g.214879.CDS.6567 | -
Gamma-glutamyl-gamma aminobutyric acid dehydrogenase, NAD | gamma-glutamyl-gamma-butyraldehyde + H2O + NAD+ ⇌ gamma-glutamyl-gamma aminobutyric acid + 2 H+ + NADH | cytosol | - | g.214879.CDS.6567 or g.214879.CDS.6917 | -
5-Methylthioadenosine Phosphorylase | 5-Methylthioadenosine + phosphate → 5-Methylthio-5-deoxy-D-ribose 1-phosphate + Adenine | cytosol | 2.4.2.28 | g.214879.CDS.6835 | -
5-Methylthioribose-1-Phosphate Isomerase | 5-Methylthio-5-deoxy-D-ribose 1-phosphate ⇌ 5-Methylthio-5-deoxy-D-ribulose 1-phosphate | cytosol | 5.3.1.23 | g.214879.CDS.6041 | -
5-Methylthio-5-Deoxy-D-Ribulose 1-Phosphate Dehydratase | 5-Methylthio-5-deoxy-D-ribulose 1-phosphate → 2,3-diketo-5-methylthio-1-phosphopentane + H2O | cytosol | 4.2.1.109 | g.214879.CDS.2766 or g.214879.CDS.4065 | -
Proline dehydrogenase (trans-4-Hydroxy-L-proline) | trans-4-hydroxy-L-proline + FAD ⇌ L-1-Pyrroline-3-hydroxy-5-carboxylate + FADH2 + H+ | cytosol | - | g.214879.CDS.3326 | -

Genes: g.214879.CDS.3182, g.214879.CDS.2272, g.214879.CDS.3587, g.214879.CDS.3224, g.214879.CDS.12, g.214879.CDS.2835, g.214879.CDS.1126, g.214879.CDS.373, g.214879.CDS.2184, g.214879.CDS.619, g.214879.CDS.92, g.214879.CDS.6047, g.214879.CDS.4736, g.214879.CDS.6124, g.214879.CDS.2680, g.214879.CDS.7154, g.214879.CDS.7242, g.214879.CDS.5036, g.214879.CDS.5237, g.214879.CDS.5252, g.214879.CDS.5751, g.214879.CDS.4634, g.214879.CDS.97, g.214879.CDS.6074, g.214879.CDS.6631, g.214879.CDS.4960, g.214879.CDS.5790, g.214879.CDS.599, g.214879.CDS.6273, g.214879.CDS.5129, g.214879.CDS.3465, g.214879.CDS.860, g.214879.CDS.25, g.214879.CDS.3161, g.214879.CDS.4251, g.214879.CDS.460, g.214879.CDS.6003, g.214879.CDS.5993, g.214879.CDS.2061, g.214879.CDS.6579, g.214879.CDS.3906, g.214879.CDS.4151, g.214879.CDS.6608, g.214879.CDS.803, g.214879.CDS.7131, g.214879.CDS.1735, g.214879.CDS.2052, g.214879.CDS.6917, g.214879.CDS.6567, g.214879.CDS.1457, g.214879.CDS.2766, g.214879.CDS.4065, g.214879.CDS.6835, g.214879.CDS.6041, g.214879.CDS.943, g.214879.CDS.2850, g.214879.CDS.5474, g.214879.CDS.2965, g.214879.CDS.4423, g.214879.CDS.2234, g.214879.CDS.6270, g.214879.CDS.3326, g.214879.CDS.5490, g.214879.CDS.5392, g.214879.CDS.5808, g.214879.CDS.5688, g.214879.CDS.5115, g.214879.CDS.5890, g.214879.CDS.5200, g.214879.CDS.5889, g.214879.CDS.5408, g.214879.CDS.5174, g.214879.CDS.5045, g.214879.CDS.5448, g.214879.CDS.4970